Ether lipid metabolism in Kitasatospora setae (strain ATCC 33774 / DSM 43861 / JCM 3304 / KCC A-0304 / NBRC 14216 / KM-6054)
Subsystem of Path2Models BMID000000141454, a genome-scale metabolic model of Kitasatospora setae (strain ATCC 33774 / DSM 43861 / JCM 3304 / KCC A-0304 / NBRC 14216 / KM-6054). It holds 2 reactions and 2 genes.
The model assigns no subsystems; reactions are grouped by the KEGG pathway of their KEGG reaction, so a group may be only a fragment of its pathway. Arrows are two-way because the pipeline did not curate directions.

- H(+) + phosphoethanolamine + 1-O-(alk-1-enyl)-2-O-acylglycerol ⇌ 1-(alk-1-enyl)-2-acyl-sn-glycero-3-phosphoethanolamine + H2O in the intracellular. Plasmenylethanolamine ethanolamine phosphohydrolase (EC 3.1.4.3), encoded by KSE_27710 or KSE_57890.
- H(+) + 1-(alk-1-enyl)-2-acyl-sn-glycero-3-phosphoethanolamine + CMP ⇌ 1-O-(alk-1-enyl)-2-O-acylglycerol + CDP-ethanolamine(1-) in the intracellular. R07384 (EC 2.7.8.1), encoded by KSE_27710 or KSE_57890.

Genes: KSE_27710, KSE_57890